One subsystem of KBase model GCF_001278075.1, a genome-scale metabolic model of Streptomyces pristinaespiralis: 43 reactions and 22 genes.
The model file names no subsystems; reactions are grouped by the subsystem or pathway that their identifiers have in BiGG, VMH, KEGG or MetaCyc, so a group may be only a fragment of its pathway.

reaction | equation | compartment | EC | gene rule | PMID
1-tetradecanoyl-sn-glycerol 3-phosphate O-acyltransferase (n-C14:0) | H+ + Myristoyl-ACP + 1-tetradecanoyl-sn-glycerol 3-phosphate -> ACP + 1,2-ditetradecanoyl-sn-glycerol 3-phosphate | cytosol | 2.3.1.51 | SPRI_RS29790 and SPRI_RS03545 and SPRI_RS11260 and SPRI_RS31805 and SPRI_RS31350 and SPRI_RS26705 | -
CDP-diacylglycerol synthetase (n-C14:0) | CTP + 1,2-ditetradecanoyl-sn-glycerol 3-phosphate <-> PPi + H+ + CDP-1,2-ditetradecanoylglycerol | cytosol | 2.7.7.41 | SPRI_RS10970 and SPRI_RS17830 | -
Phosphatidylserine syntase (n-C14:0) | L-Serine + CDP-1,2-ditetradecanoylglycerol -> CMP + 2 H+ + phosphatidylserine ditetradecanoyl | cytosol | 2.7.8.8 | SPRI_RS06515 | -
Phosphatidylserine decarboxylase (n-C14:0) | 2 H+ + phosphatidylserine ditetradecanoyl <-> CO2 + phosphatidylethanolamine ditetradecanoyl | cytosol | 4.1.1.65 | SPRI_RS06510 | -
Phosphatidylglycerol synthase (n-C14:0) | Glycerol-3-phosphate + CDP-1,2-ditetradecanoylglycerol <-> CMP + Phosphatidylglycerophosphate ditetradecanoyl | cytosol | 2.7.8.5 | SPRI_RS30680 and SPRI_RS04810 and SPRI_RS30000 and SPRI_RS10485 | -
Glycerophosphodiester phosphodiesterase (Glycerophosphoglycerol) | H2O + Glycerophosphoglycerol -> H+ + Glycerol-3-phosphate + Glycerol | cytosol | 3.1.4.46 | SPRI_RS30500 and SPRI_RS29795 and SPRI_RS31775 and SPRI_RS10875 and SPRI_RS27640 and SPRI_RS19110 | -
sn-Glycerol-3-phosphate:NADP+ 2-oxidoreductase | NADP + Glycerol-3-phosphate <-> NADPH + H+ + Glycerone-phosphate | cytosol | 1.1.1.94 | SPRI_RS11255 | -
sn-Glycerol-3-phosphate:NAD+ 2-oxidoreductase | NAD + Glycerol-3-phosphate <-> NADH + H+ + Glycerone-phosphate | cytosol | 1.1.1.8, 1.1.1.94 | SPRI_RS11255 | -
sn-Glycerol-3-phosphate:(acceptor) 2-oxidoreductase | FAD + H+ + Glycerol-3-phosphate <-> Glycerone-phosphate + FADH2 | cytosol | 1.1.5.3, 1.1.99.5 | SPRI_RS29285 | -
Phosphatidylglycerol synthase (n-C16:0) | Glycerol-3-phosphate + CDP-1,2-dihexadecanoylglycerol <-> CMP + Phosphatidylglycerophosphate dihexadecanoyl | cytosol | 2.7.8.5 | SPRI_RS30680 and SPRI_RS04810 and SPRI_RS30000 and SPRI_RS10485 | -
Phosphatidylglycerol synthase (n-C18:1) | Glycerol-3-phosphate + CDP-1,2-dioctadec-11-enoylglycerol <-> CMP + Phosphatidylglycerophosphate dioctadec-11-enoyl | cytosol | 2.7.8.5 | SPRI_RS30680 and SPRI_RS04810 and SPRI_RS30000 and SPRI_RS10485 | -
Phosphatidylglycerol synthase (n-C18:0) | Glycerol-3-phosphate + CDP-1,2-dioctadecanoylglycerol <-> CMP + Phosphatidylglycerophosphate dioctadecanoyl | cytosol | 2.7.8.5 | SPRI_RS30680 and SPRI_RS04810 and SPRI_RS30000 and SPRI_RS10485 | -
phosphatidylglycerol phosphate phosphatase (n-C18:0) | H2O + Phosphatidylglycerophosphate dioctadecanoyl -> Phosphate + H+ + Phosphatidylglycerol dioctadecanoyl | cytosol | 3.1.3.27 | - | -
Phosphatidylglycerol synthase (n-C14:1) | Glycerol-3-phosphate + CDP-1,2-ditetradec-7-enoylglycerol <-> CMP + Phosphatidylglycerophosphate ditetradec-7-enoyl | cytosol | 2.7.8.5 | SPRI_RS30680 and SPRI_RS04810 and SPRI_RS30000 and SPRI_RS10485 | -
Phosphatidylglycerol synthase (n-C12:0) | Glycerol-3-phosphate + CDP-1,2-didodecanoylglycerol <-> CMP + Phosphatidylglycerophosphate didodecanoyl | cytosol | 2.7.8.5 | SPRI_RS30680 and SPRI_RS04810 and SPRI_RS30000 and SPRI_RS10485 | -
Phosphatidylglycerol synthase (n-C16:1) | Glycerol-3-phosphate + CDP-1,2-dihexadec-9-enoylglycerol <-> CMP + Phosphatidylglycerophosphate dihexadec-9-enoyl | cytosol | 2.7.8.5 | SPRI_RS30680 and SPRI_RS04810 and SPRI_RS30000 and SPRI_RS10485 | -
glycerol-3-phosphate acyltransferase (C18:0) | H+ + Glycerol-3-phosphate + Octadecanoyl-ACP -> ACP + 1-octadecanoyl-sn-glycerol 3-phosphate | cytosol | 2.3.1.15 | - | -
1-octadecanoyl-sn-glycerol 3-phosphate O-acyltransferase (n-C18:0) | 2 H+ + Octadecanoyl-ACP + 1-octadecanoyl-sn-glycerol 3-phosphate -> ACP + 1,2-dioctadecanoyl-sn-glycerol 3-phosphate | cytosol | 2.3.1.51 | SPRI_RS29790 and SPRI_RS03545 and SPRI_RS11260 and SPRI_RS31805 and SPRI_RS31350 and SPRI_RS26705 | -
CDP-diacylglycerol synthetase (n-C18:0) | CTP + 1,2-dioctadecanoyl-sn-glycerol 3-phosphate <-> PPi + H+ + CDP-1,2-dioctadecanoylglycerol | cytosol | 2.7.7.41 | SPRI_RS10970 and SPRI_RS17830 | -
Phosphatidylserine syntase (n-C18:0) | L-Serine + CDP-1,2-dioctadecanoylglycerol -> CMP + 2 H+ + phosphatidylserine dioctadecanoyl | cytosol | 2.7.8.8 | SPRI_RS06515 | -
Phosphatidylserine decarboxylase (n-C18:0) | 2 H+ + phosphatidylserine dioctadecanoyl <-> CO2 + phosphatidylethanolamine dioctadecanoyl | cytosol | 4.1.1.65 | SPRI_RS06510 | -
1-tetradecanoyl-sn-glycerol 3-phosphate O-acyltransferase (n-C12:0) | H+ + Dodecanoyl-ACP + 1-dodecanoyl-sn-glycerol 3-phosphate -> ACP + 1,2-didodecanoyl-sn-glycerol 3-phosphate | cytosol | 2.3.1.51 | SPRI_RS29790 and SPRI_RS03545 and SPRI_RS11260 and SPRI_RS31805 and SPRI_RS31350 and SPRI_RS26705 | -
CDP-diacylglycerol synthetase (n-C12:0) | CTP + 1,2-didodecanoyl-sn-glycerol 3-phosphate <-> PPi + H+ + CDP-1,2-didodecanoylglycerol | cytosol | 2.7.7.41 | SPRI_RS10970 and SPRI_RS17830 | -
Phosphatidylserine syntase (n-C12:0) | L-Serine + CDP-1,2-didodecanoylglycerol -> CMP + 2 H+ + phosphatidylserine didodecanoyl | cytosol | 2.7.8.8 | SPRI_RS06515 | -
Phosphatidylserine decarboxylase (n-C12:0) | 2 H+ + phosphatidylserine didodecanoyl <-> CO2 + phosphatidylethanolamine didodecanoyl | cytosol | 4.1.1.65 | SPRI_RS06510 | -
sn-Glycero-3-phosphocholine glycerophosphohydrolase | H2O + Glycerophosphocholine -> H+ + Glycerol-3-phosphate + Choline | cytosol | 3.1.4.2, 3.1.4.46 | SPRI_RS30500 and SPRI_RS29795 and SPRI_RS31775 and SPRI_RS10875 and SPRI_RS27640 and SPRI_RS19110 | -
1-hexadecanoyl-sn-glycerol 3-phosphate O-acyltransferase (n-C16:0) | H+ + Palmitoyl-ACP + 1-hexadecanoyl-sn-glycerol 3-phosphate -> ACP + 1,2-dihexadecanoyl-sn-glycerol 3-phosphate | cytosol | 2.3.1.51 | SPRI_RS29790 and SPRI_RS03545 and SPRI_RS11260 and SPRI_RS31805 and SPRI_RS31350 and SPRI_RS26705 | -
CDP-diacylglycerol synthetase (n-C16:0) | CTP + 1,2-dihexadecanoyl-sn-glycerol 3-phosphate <-> PPi + H+ + CDP-1,2-dihexadecanoylglycerol | cytosol | 2.7.7.41 | SPRI_RS10970 and SPRI_RS17830 | -
Phosphatidylserine syntase (n-C16:0) | L-Serine + CDP-1,2-dihexadecanoylglycerol -> CMP + 2 H+ + phosphatidylserine dihexadecanoyl | cytosol | 2.7.8.8 | SPRI_RS06515 | -
Phosphatidylserine decarboxylase (n-C16:0) | 2 H+ + phosphatidylserine dihexadecanoyl <-> CO2 + phosphatidylethanolamine dihexadecanoyl | cytosol | 4.1.1.65 | SPRI_RS06510 | -
1-tetradec-7-enoyl-sn-glycerol 3-phosphate O-acyltransferase (n-C14:1) | H+ + Tetradecenoyl-ACP + 1-tetradec-7-enoyl-sn-glycerol 3-phosphate -> ACP + 1,2-ditetradec-7-enoyl-sn-glycerol 3-phosphate | cytosol | 2.3.1.51 | SPRI_RS29790 and SPRI_RS03545 and SPRI_RS11260 and SPRI_RS31805 and SPRI_RS31350 and SPRI_RS26705 | -
CDP-diacylglycerol synthetase (n-C14:1) | CTP + 1,2-ditetradec-7-enoyl-sn-glycerol 3-phosphate <-> PPi + H+ + CDP-1,2-ditetradec-7-enoylglycerol | cytosol | 2.7.7.41 | SPRI_RS10970 and SPRI_RS17830 | -
Phosphatidylserine syntase (n-C14:1) | L-Serine + CDP-1,2-ditetradec-7-enoylglycerol -> CMP + 2 H+ + phosphatidylserine ditetradec-7-enoyl | cytosol | 2.7.8.8 | SPRI_RS06515 | -
Phosphatidylserine decarboxylase (n-C14:1) | 2 H+ + phosphatidylserine ditetradec-7-enoyl <-> CO2 + phosphatidylethanolamine ditetradec-7-enoyl | cytosol | 4.1.1.65 | SPRI_RS06510 | -
1-octadec-7-enoyl-sn-glycerol 3-phosphate O-acyltransferase (n-C18:1) | H+ + Octadecenoyl-ACP + 1-octadec-11-enoyl-sn-glycerol 3-phosphate -> ACP + 1,2-dioctadec-11-enoyl-sn-glycerol 3-phosphate | cytosol | 2.3.1.51 | SPRI_RS29790 and SPRI_RS03545 and SPRI_RS11260 and SPRI_RS31805 and SPRI_RS31350 and SPRI_RS26705 | -
CDP-diacylglycerol synthetase (n-C18:1) | CTP + 1,2-dioctadec-11-enoyl-sn-glycerol 3-phosphate <-> PPi + H+ + CDP-1,2-dioctadec-11-enoylglycerol | cytosol | 2.7.7.41 | SPRI_RS10970 and SPRI_RS17830 | -
Phosphatidylserine syntase (n-C18:1) | L-Serine + CDP-1,2-dioctadec-11-enoylglycerol -> CMP + 2 H+ + phosphatidylserine dioctadec-11-enoyl | cytosol | 2.7.8.8 | SPRI_RS06515 | -
Phosphatidylserine decarboxylase (n-C18:1) | 2 H+ + phosphatidylserine dioctadec-11-enoyl <-> CO2 + phosphatidylethanolamine dioctadec-11-enoyl | cytosol | 4.1.1.65 | SPRI_RS06510 | -
sn-Glycero-3-phosphoethanolamine glycerophosphohydrolase | H2O + Glycerophosphoethanolamine -> H+ + Glycerol-3-phosphate + Aminoethanol | cytosol | 3.1.4.2, 3.1.4.46 | SPRI_RS30500 and SPRI_RS29795 and SPRI_RS31775 and SPRI_RS10875 and SPRI_RS27640 and SPRI_RS19110 | -
1-hexadec-7-enoyl-sn-glycerol 3-phosphate O-acyltransferase (n-C16:1) | H+ + Hexadecenoyl-ACP + 1-hexadec-9-enoyl-sn-glycerol 3-phosphate -> ACP + 1,2-dihexadec-9-enoyl-sn-glycerol 3-phosphate | cytosol | 2.3.1.51 | SPRI_RS29790 and SPRI_RS03545 and SPRI_RS11260 and SPRI_RS31805 and SPRI_RS31350 and SPRI_RS26705 | -
CDP-diacylglycerol synthetase (n-C16:1) | CTP + 1,2-dihexadec-9-enoyl-sn-glycerol 3-phosphate <-> PPi + H+ + CDP-1,2-dihexadec-9-enoylglycerol | cytosol | 2.7.7.41 | SPRI_RS10970 and SPRI_RS17830 | -
Phosphatidylserine syntase (n-C16:1) | L-Serine + CDP-1,2-dihexadec-9-enoylglycerol -> CMP + 2 H+ + phosphatidylserine dihexadec-9-enoyl | cytosol | 2.7.8.8 | SPRI_RS06515 | -
Phosphatidylserine decarboxylase (n-C16:1) | 2 H+ + phosphatidylserine dihexadec-9-enoyl <-> CO2 + phosphatidylethanolamine dihexadec-9enoyl | cytosol | 4.1.1.65 | SPRI_RS06510 | -

Genes: SPRI_RS29790, SPRI_RS03545, SPRI_RS11260, SPRI_RS31805, SPRI_RS31350, SPRI_RS26705, SPRI_RS10970, SPRI_RS17830, SPRI_RS06515, SPRI_RS30500, SPRI_RS29795, SPRI_RS31775, SPRI_RS10875, SPRI_RS27640, SPRI_RS19110, SPRI_RS06510, SPRI_RS11255, SPRI_RS30680, SPRI_RS04810, SPRI_RS30000, SPRI_RS10485, SPRI_RS29285

Subsystem: Glycerophospholipid metabolism